Peptidoglycan biosynthesis in Holdemanella biformis DSM 3989
Subsystem of . (ModelSEED/MicrobiomeNotebooks), a genome-scale metabolic model of Holdemanella biformis DSM 3989. It holds 7 reactions and 6 genes.
The model file names no subsystems; reactions are grouped by the subsystem or pathway that their identifiers have in BiGG, VMH, KEGG or MetaCyc, so a group may be only a fragment of its pathway.

1. UDP-N-acetylmuramoyl-L-alanyl-D-glutamyl-L-lysine:alanyl-D-alanine, EC 6.3.2.10
   ATP + Ala-Ala + UDP-N-acetylmuramoyl-L-alanyl-gamma-D-glutamyl-L-lysine -> ADP + Phosphate + H+ + UDPMurAc(oyl-L-Ala-D-gamma-Glu-L-Lys-D-Ala-D-Ala)  (cytosol)
   Genes: KJCAKO_00985

2. UDPMurAc(oyl-L-Ala-D-gamma-Glu-L-Lys-D-Ala-D-Ala):undecaprenyl-phosphate phospho-N-acetylmuramoyl-pentapeptide-transferase, EC 2.7.8.13
   Undecaprenylphosphate + UDPMurAc(oyl-L-Ala-D-gamma-Glu-L-Lys-D-Ala-D-Ala) <-> UMP + MurAc(oyl-L-Ala-D-gamma-Glu-L-Lys-D-Ala-D-Ala)-diphospho- undecaprenol  (cytosol)
   Genes: KJCAKO_04475

3. UDP-N-acetylmuramoyl-L-alanyl-gamma-D-glutamyl-meso-2,6-diaminopimeloyl-D-alanyl-D-alanine:undecaprenyl-phosphate phospho-N-acetylmuramoyl-pentapeptide-transferase, EC 2.7.8.13
   Undecaprenylphosphate + UDP-N-acetylmuramoyl-L-alanyl-D-glutamyl-6-carboxy-L-lysyl-D-alanyl- D-alanine <-> UMP + Undecaprenyl-diphospho-N-acetylmuramoyl-L-alanyl-D-glutamyl-meso-2-6-diaminopimeloyl-D-alanyl-D-alanine  (cytosol)
   Genes: KJCAKO_04475

4. UDP-N-acetyl-D-glucosamine:undecaprenyl-diphospho-N-acetylmuramoyl-L-alanyl-gamma-D-glutamyl-meso-2,6-diaminopimeloyl-D-alanyl-D-alanine 4-beta-N-acetylglucosaminlytransferase, EC 2.4.1.227
   UDP-N-acetylglucosamine + Undecaprenyl-diphospho-N-acetylmuramoyl-L-alanyl-D-glutamyl-meso-2-6-diaminopimeloyl-D-alanyl-D-alanine <-> UDP + Undecaprenyl-diphospho-N-acetylmuramoyl--N-acetylglucosamine-L-ala-D-glu-meso-2-6-diaminopimeloyl-D-ala-D-ala  (cytosol)
   Genes: KJCAKO_07005

5. UDP-N-acetyl-D-glucosamine:N-acetyl-alpha-D-muramyl(oyl-L-Ala-gamma-D-Glu-L-Lys-D-Ala-D-Ala)-diphosphoundecaprenol 4-beta-N-acetylglucosaminlytransferase, EC 2.4.1.227
   UDP-N-acetylglucosamine + MurAc(oyl-L-Ala-D-gamma-Glu-L-Lys-D-Ala-D-Ala)-diphospho- undecaprenol <-> UDP + Undecaprenyl-diphospho-N-acetylmuramoyl-(N-acetylglucosamine)-L-alanyl-gamma-D-glutamyl-L-lysyl-D-alanyl-D-alanine  (cytosol)
   Genes: KJCAKO_07005

6. Undecaprenyl-diphospho-N-acetylmuramoyl-(N-acetylglucosamine)-L-alanyl-gamma-D-glutamyl-L-lysyl-D-alanyl-D-alanine:ammonia ligase (ADP-forming), EC 6.3.5.-
   ATP + NH3 + Undecaprenyl-diphospho-N-acetylmuramoyl-(N-acetylglucosamine)-L-alanyl-gamma-D-glutamyl-L-lysyl-D-alanyl-D-alanine -> ADP + Phosphate + H+ + Undecaprenyl-diphospho-N-acetylmuramoyl-(N-acetylglucosamine)-L-alanyl-D-isoglutaminyl-L-lysyl-D-alanyl-D-alanine  (cytosol)
   Genes: KJCAKO_04340

7. Undecaprenyl-diphosphate phosphohydrolase, EC 3.6.1.27
   H2O + Bactoprenyl diphosphate -> Phosphate + 2 H+ + Undecaprenylphosphate  (cytosol)
   Genes: KJCAKO_02245 or KJCAKO_04465